One subsystem of Model Exported from COBRA Toolbox (hongzhonglu/yeast_GEM_multi_omics_analysis), a genome-scale metabolic model of Saccharomyces cerevisiae S288C: 8 reactions and 7 genes.

1. acetylglutamate kinase
   ATP + N-acetyl-L-glutamate → ADP + N-acetyl-L-gamma-glutamyl phosphate  (cytoplasm)
   Genes: ARG56

2. N-acetyl-g-glutamyl-phosphate reductase
   H+ + N-acetyl-L-gamma-glutamyl phosphate + NADPH → 2-acetamido-5-oxopentanoate + NADP(+) + phosphate  (cytoplasm)
   Genes: ARG56

3. acteylornithine transaminase
   2-acetamido-5-oxopentanoate + L-glutamate → 2-oxoglutarate + N(2)-acetyl-L-ornithine  (cytoplasm)
   Genes: ARG8

4. ornithine transacetylase
   L-glutamate + N(2)-acetyl-L-ornithine → N-acetyl-L-glutamate + ornithine  (cytoplasm)
   Genes: ARG7

5. arginase
   H2O + L-arginine → ornithine + urea  (cytoplasm)
   Genes: CAR1

6. ornithine carbamoyltransferase
   carbamoyl phosphate + ornithine → H+ + L-citrulline + phosphate  (cytoplasm)
   Genes: ARG3

7. argininosuccinate synthase
   ATP + L-aspartate + L-citrulline ⇌ (N(omega)-L-arginino)succinic acid + AMP + diphosphate + H+  (cytoplasm)
   Genes: ARG1
   Note: MetaNetX ID curated (PR #220)

8. argininosuccinate lyase
   (N(omega)-L-arginino)succinic acid ⇌ fumarate + L-arginine  (cytoplasm)
   Genes: ARG4
   Note: MetaNetX ID curated (PR #220)

Genes: ARG56, ARG8, CAR1, ARG4, ARG1, ARG3, ARG7

Subsystem: Arginine biosynthesis